Path2Models BMID000000141947: Chlorocyclohexane and chlorobenzene degradation
Organism: Nocardiopsis dassonvillei (strain ATCC 23218 / DSM 43111 / IMRU 509 / JCM 7437 / NCTC 10488)
2 reactions and 5 genes.
The model assigns no subsystems; reactions are grouped by the KEGG pathway of their KEGG reaction, so a group may be only a fragment of its pathway. Arrows are two-way because the pipeline did not curate directions.

1. Chloroacetic acid halidohydrolase (MNXR9912_i), EC 3.8.1.10, 3.8.1.2, 3.8.1.3, 3.8.1.9
   H(+) + glycolate + Cl(-) <=> chloroacetate + H2O  (intracellular)
   Genes: Ndas_0829 or Ndas_1021 or Ndas_0447 or Ndas_4869

2. benzene,NADH:oxygene 1,2-oxidoreductase (MNXR7517_i), EC 1.14.12.3
   H(+) + NADH(2-) + benzene + dioxygen <=> cis-1,2-dihydrobenzene-1,2-diol + NAD(+)  (intracellular)
   Genes: Ndas_2961

Genes: Ndas_0829, Ndas_1021, Ndas_0447, Ndas_4869, Ndas_2961